# Metabolic pathways - Bacillus sp. YP1 (part 1 of 8)
KEGG pathway bacy01100
Organism: Bacillus sp. YP1 (Prokaryotes > Bacteria > Bacilli > Bacillus)
Derived from the reference map by orthology, which does not show that the pathway is active here.
Class: Pathway map

[Fatty acid biosynthesis, elongation (module M00083, complete in this genome)]
Step 1: Acetyl-[acyl-carrier protein] + Malonyl-[acyl-carrier protein] <=> Acetoacetyl-[acp]. Acetyl-[acyl-carrier protein] + Malonyl-[acyl-carrier protein] <=> Acetoacetyl-[acp] + CO2 + Acyl-carrier protein (R04355, EC 2.3.1.179). Catalysed by 3-oxoacyl-[acyl-carrier-protein] synthase II: QF06_04610.
Step 2: Acetoacetyl-[acp] <=> (3R)-3-Hydroxybutanoyl-[acyl-carrier protein]. (3R)-3-Hydroxybutanoyl-[acyl-carrier protein] + NADP+ <=> Acetoacetyl-[acp] + NADPH + H+ (R04533, EC 1.1.1.100). Catalysed by 3-oxoacyl-[acyl-carrier protein] reductase: QF06_04970, QF06_06980, fabG (QF06_07480), QF06_11575, fabG (QF06_12920), QF06_14780, QF06_15140.
Step 3: (3R)-3-Hydroxybutanoyl-[acyl-carrier protein] <=> But-2-enoyl-[acyl-carrier protein]. (3R)-3-Hydroxybutanoyl-[acyl-carrier protein] <=> But-2-enoyl-[acyl-carrier protein] + H2O (R04428, EC 4.2.1.59). Catalysed by 3-hydroxyacyl-[acyl-carrier-protein] dehydratase: QF06_00990, QF06_16595.
Step 4: But-2-enoyl-[acyl-carrier protein] <=> Butyryl-[acp]. Butyryl-[acp] + NAD+ <=> But-2-enoyl-[acyl-carrier protein] + NADH + H+ (R04429, EC 1.3.1.9). Catalysed by enoyl-[acyl-carrier protein] reductase I: QF06_04810. Alternatively: Butyryl-[acp] + NADP+ <=> But-2-enoyl-[acyl-carrier protein] + NADPH + H+ (R04430, EC 1.3.1.10, 1.3.1.104). Catalysed by enoyl-[acyl-carrier protein] reductase I: QF06_04810; enoyl-[acyl-carrier protein] reductase III: QF06_03160.
Step 5: Butyryl-[acp] + Malonyl-[acyl-carrier protein] <=> 3-Oxohexanoyl-[acp]. Butyryl-[acp] + Malonyl-[acyl-carrier protein] <=> 3-Oxohexanoyl-[acp] + CO2 + Acyl-carrier protein (R04952, EC 2.3.1.179). Catalysed by 3-oxoacyl-[acyl-carrier-protein] synthase II: QF06_04610.
Step 6: 3-Oxohexanoyl-[acp] <=> (3R)-3-Hydroxyhexanoyl-[acyl-carrier protein]. (3R)-3-Hydroxyhexanoyl-[acyl-carrier protein] + NADP+ <=> 3-Oxohexanoyl-[acp] + NADPH + H+ (R04953, EC 1.1.1.100). Catalysed by 3-oxoacyl-[acyl-carrier protein] reductase: QF06_04970, QF06_06980, fabG, QF06_11575, QF06_14780, QF06_15140.
Step 7: (3R)-3-Hydroxyhexanoyl-[acyl-carrier protein] <=> trans-Hex-2-enoyl-[acp]. (3R)-3-Hydroxyhexanoyl-[acyl-carrier protein] <=> trans-Hex-2-enoyl-[acp] + H2O (R04954, EC 4.2.1.59). Catalysed by 3-hydroxyacyl-[acyl-carrier-protein] dehydratase: QF06_00990, QF06_16595.
Step 8: trans-Hex-2-enoyl-[acp] <=> Hexanoyl-[acp]. Hexanoyl-[acp] + NAD+ <=> trans-Hex-2-enoyl-[acp] + NADH + H+ (R04955, EC 1.3.1.9). Catalysed by enoyl-[acyl-carrier protein] reductase I: QF06_04810. Alternatively: Hexanoyl-[acp] + NADP+ <=> trans-Hex-2-enoyl-[acp] + NADPH + H+ (R04956, EC 1.3.1.10, 1.3.1.104). Catalysed by enoyl-[acyl-carrier protein] reductase I: QF06_04810; enoyl-[acyl-carrier protein] reductase III: QF06_03160.
Step 9: Hexanoyl-[acp] + Malonyl-[acyl-carrier protein] <=> 3-Oxooctanoyl-[acp]. Hexanoyl-[acp] + Malonyl-[acyl-carrier protein] <=> 3-Oxooctanoyl-[acp] + CO2 + Acyl-carrier protein (R04957, EC 2.3.1.179). Catalysed by 3-oxoacyl-[acyl-carrier-protein] synthase II: QF06_04610.
Step 10: 3-Oxooctanoyl-[acp] <=> (3R)-3-Hydroxyoctanoyl-[acyl-carrier protein]. (3R)-3-Hydroxyoctanoyl-[acyl-carrier protein] + NADP+ <=> 3-Oxooctanoyl-[acp] + NADPH + H+ (R04536, EC 1.1.1.100). Catalysed by 3-oxoacyl-[acyl-carrier protein] reductase: QF06_04970, QF06_06980, fabG, QF06_11575, QF06_14780, QF06_15140.
Step 11: (3R)-3-Hydroxyoctanoyl-[acyl-carrier protein] <=> trans-Oct-2-enoyl-[acp]. (3R)-3-Hydroxyoctanoyl-[acyl-carrier protein] <=> trans-Oct-2-enoyl-[acp] + H2O (R04537, EC 4.2.1.59). Catalysed by 3-hydroxyacyl-[acyl-carrier-protein] dehydratase: QF06_00990, QF06_16595.
Step 12: trans-Oct-2-enoyl-[acp] <=> Octanoyl-[acp]. Octanoyl-[acp] + NAD+ <=> trans-Oct-2-enoyl-[acp] + NADH + H+ (R04958, EC 1.3.1.9). Catalysed by enoyl-[acyl-carrier protein] reductase I: QF06_04810. Alternatively: Octanoyl-[acp] + NADP+ <=> trans-Oct-2-enoyl-[acp] + NADPH + H+ (R04959, EC 1.3.1.10, 1.3.1.104). Catalysed by enoyl-[acyl-carrier protein] reductase I: QF06_04810; enoyl-[acyl-carrier protein] reductase III: QF06_03160.
Step 13: Octanoyl-[acp] + Malonyl-[acyl-carrier protein] <=> 3-Oxodecanoyl-[acp]. Octanoyl-[acp] + Malonyl-[acyl-carrier protein] <=> 3-Oxodecanoyl-[acp] + CO2 + Acyl-carrier protein (R04960, EC 2.3.1.179). Catalysed by 3-oxoacyl-[acyl-carrier-protein] synthase II: QF06_04610.
Step 14: 3-Oxodecanoyl-[acp] <=> (3R)-3-Hydroxydecanoyl-[acyl-carrier protein]. (3R)-3-Hydroxydecanoyl-[acyl-carrier protein] + NADP+ <=> 3-Oxodecanoyl-[acp] + NADPH (R04534, EC 1.1.1.100). Catalysed by 3-oxoacyl-[acyl-carrier protein] reductase: QF06_04970, QF06_06980, fabG, QF06_11575, QF06_14780, QF06_15140.
Step 15: (3R)-3-Hydroxydecanoyl-[acyl-carrier protein] <=> trans-Dec-2-enoyl-[acp]. (3R)-3-Hydroxydecanoyl-[acyl-carrier protein] <=> trans-Dec-2-enoyl-[acp] + H2O (R04535, EC 4.2.1.59). Catalysed by 3-hydroxyacyl-[acyl-carrier-protein] dehydratase: QF06_00990, QF06_16595.
Step 16: trans-Dec-2-enoyl-[acp] <=> Decanoyl-[acp]. Decanoyl-[acp] + NAD+ <=> trans-Dec-2-enoyl-[acp] + NADH + H+ (R04961, EC 1.3.1.9). Catalysed by enoyl-[acyl-carrier protein] reductase I: QF06_04810. Alternatively: Decanoyl-[acp] + NADP+ <=> trans-Dec-2-enoyl-[acp] + NADPH + H+ (R04962, EC 1.3.1.10, 1.3.1.104). Catalysed by enoyl-[acyl-carrier protein] reductase I: QF06_04810; enoyl-[acyl-carrier protein] reductase III: QF06_03160.
Step 17: Decanoyl-[acp] + Malonyl-[acyl-carrier protein] <=> 3-Oxododecanoyl-[acp]. Decanoyl-[acp] + Malonyl-[acyl-carrier protein] <=> 3-Oxododecanoyl-[acp] + CO2 + Acyl-carrier protein (R04963, EC 2.3.1.179). Catalysed by 3-oxoacyl-[acyl-carrier-protein] synthase II: QF06_04610.
Step 18: 3-Oxododecanoyl-[acp] <=> (3R)-3-Hydroxydodecanoyl-[acyl-carrier protein]. (3R)-3-Hydroxydodecanoyl-[acyl-carrier protein] + NADP+ <=> 3-Oxododecanoyl-[acp] + NADPH + H+ (R04964, EC 1.1.1.100). Catalysed by 3-oxoacyl-[acyl-carrier protein] reductase: QF06_04970, QF06_06980, fabG, QF06_11575, QF06_14780, QF06_15140.
Step 19: (3R)-3-Hydroxydodecanoyl-[acyl-carrier protein] <=> trans-Dodec-2-enoyl-[acp]. (3R)-3-Hydroxydodecanoyl-[acyl-carrier protein] <=> trans-Dodec-2-enoyl-[acp] + H2O (R04965, EC 4.2.1.59). Catalysed by 3-hydroxyacyl-[acyl-carrier-protein] dehydratase: QF06_00990, QF06_16595.
Step 20: trans-Dodec-2-enoyl-[acp] <=> Dodecanoyl-[acyl-carrier protein]. Dodecanoyl-[acyl-carrier protein] + NAD+ <=> trans-Dodec-2-enoyl-[acp] + NADH + H+ (R04724, EC 1.3.1.9). Catalysed by enoyl-[acyl-carrier protein] reductase I: QF06_04810. Alternatively: Dodecanoyl-[acyl-carrier protein] + NADP+ <=> trans-Dodec-2-enoyl-[acp] + NADPH + H+ (R04725, EC 1.3.1.10, 1.3.1.104). Catalysed by enoyl-[acyl-carrier protein] reductase I: QF06_04810; enoyl-[acyl-carrier protein] reductase III: QF06_03160.
Step 21: Dodecanoyl-[acyl-carrier protein] + Malonyl-[acyl-carrier protein] <=> 3-Oxotetradecanoyl-[acp]. Dodecanoyl-[acyl-carrier protein] + Malonyl-[acyl-carrier protein] <=> 3-Oxotetradecanoyl-[acp] + CO2 + Acyl-carrier protein (R04726, EC 2.3.1.179). Catalysed by 3-oxoacyl-[acyl-carrier-protein] synthase II: QF06_04610.
Step 22: 3-Oxotetradecanoyl-[acp] <=> (3R)-3-Hydroxytetradecanoyl-[acyl-carrier protein]. (3R)-3-Hydroxytetradecanoyl-[acyl-carrier protein] + NADP+ <=> 3-Oxotetradecanoyl-[acp] + NADPH + H+ (R04566, EC 1.1.1.100). Catalysed by 3-oxoacyl-[acyl-carrier protein] reductase: QF06_04970, QF06_06980, fabG, QF06_11575, QF06_14780, QF06_15140.
Step 23: (3R)-3-Hydroxytetradecanoyl-[acyl-carrier protein] <=> trans-Tetradec-2-enoyl-[acp]. (3R)-3-Hydroxytetradecanoyl-[acyl-carrier protein] <=> trans-Tetradec-2-enoyl-[acp] + H2O (R04568, EC 4.2.1.59). Catalysed by 3-hydroxyacyl-[acyl-carrier-protein] dehydratase: QF06_00990, QF06_16595.
Step 24: trans-Tetradec-2-enoyl-[acp] <=> Tetradecanoyl-[acp]. Tetradecanoyl-[acp] + NAD+ <=> trans-Tetradec-2-enoyl-[acp] + NADH + H+ (R04966, EC 1.3.1.9). Catalysed by enoyl-[acyl-carrier protein] reductase I: QF06_04810. Alternatively: Tetradecanoyl-[acp] + NADP+ <=> trans-Tetradec-2-enoyl-[acp] + NADPH + H+ (R04967, EC 1.3.1.10, 1.3.1.104). Catalysed by enoyl-[acyl-carrier protein] reductase I: QF06_04810; enoyl-[acyl-carrier protein] reductase III: QF06_03160.
Step 25: Tetradecanoyl-[acp] + Malonyl-[acyl-carrier protein] <=> 3-Oxohexadecanoyl-[acp]. Tetradecanoyl-[acp] + Malonyl-[acyl-carrier protein] <=> 3-Oxohexadecanoyl-[acp] + CO2 + Acyl-carrier protein (R04968, EC 2.3.1.179). Catalysed by 3-oxoacyl-[acyl-carrier-protein] synthase II: QF06_04610.
Step 26: 3-Oxohexadecanoyl-[acp] <=> (3R)-3-Hydroxypalmitoyl-[acyl-carrier protein]. (3R)-3-Hydroxypalmitoyl-[acyl-carrier protein] + NADP+ <=> 3-Oxohexadecanoyl-[acp] + NADPH + H+ (R04543, EC 1.1.1.100). Catalysed by 3-oxoacyl-[acyl-carrier protein] reductase: QF06_04970, QF06_06980, fabG, QF06_11575, QF06_14780, QF06_15140.
Step 27: (3R)-3-Hydroxypalmitoyl-[acyl-carrier protein] <=> trans-Hexadec-2-enoyl-[acp]. (3R)-3-Hydroxypalmitoyl-[acyl-carrier protein] <=> trans-Hexadec-2-enoyl-[acp] + H2O (R04544, EC 4.2.1.59). Catalysed by 3-hydroxyacyl-[acyl-carrier-protein] dehydratase: QF06_00990, QF06_16595.
Step 28: trans-Hexadec-2-enoyl-[acp] <=> Hexadecanoyl-[acp]. Hexadecanoyl-[acp] + NAD+ <=> trans-Hexadec-2-enoyl-[acp] + NADH + H+ (R04969, EC 1.3.1.9). Catalysed by enoyl-[acyl-carrier protein] reductase I: QF06_04810. Alternatively: Hexadecanoyl-[acp] + NADP+ <=> trans-Hexadec-2-enoyl-[acp] + NADPH + H+ (R04970, EC 1.3.1.10, 1.3.1.104). Catalysed by enoyl-[acyl-carrier protein] reductase I: QF06_04810; enoyl-[acyl-carrier protein] reductase III: QF06_03160.

[Tetrahydrofolate biosynthesis, GTP => THF (module M00126, complete in this genome)]
Step 1: GTP <=> Formamidopyrimidine nucleoside triphosphate. GTP + H2O <=> Formamidopyrimidine nucleoside triphosphate (R00428, EC 3.5.4.16). Catalysed by GTP cyclohydrolase IA: QF06_09585; GTP cyclohydrolase IB: QF06_00625.
Step 2: Formamidopyrimidine nucleoside triphosphate <=> 2,5-Diaminopyrimidine nucleoside triphosphate. Formamidopyrimidine nucleoside triphosphate + H2O <=> 2,5-Diaminopyrimidine nucleoside triphosphate + Formate (R05046, EC 3.5.4.16). Catalysed by GTP cyclohydrolase IA: QF06_09585; GTP cyclohydrolase IB: QF06_00625.
Step 3: 2,5-Diaminopyrimidine nucleoside triphosphate <=> 2,5-Diamino-6-(5'-triphosphoryl-3',4'-trihydroxy-2'-oxopentyl)-amino-4-oxopyrimidine (R05048, EC 3.5.4.16). Catalysed by GTP cyclohydrolase IA: QF06_09585; GTP cyclohydrolase IB: QF06_00625.
Step 4: 2,5-Diamino-6-(5'-triphosphoryl-3',4'-trihydroxy-2'-oxopentyl)-amino-4-oxopyrimidine <=> 7,8-Dihydroneopterin 3'-triphosphate. 7,8-Dihydroneopterin 3'-triphosphate + H2O <=> 2,5-Diamino-6-(5'-triphosphoryl-3',4'-trihydroxy-2'-oxopentyl)-amino-4-oxopyrimidine (R04639, EC 3.5.4.16). Catalysed by GTP cyclohydrolase IA: QF06_09585; GTP cyclohydrolase IB: QF06_00625.
Step 5: 7,8-Dihydroneopterin 3'-triphosphate <=> Dihydroneopterin phosphate. Reaction R04638. No gene is listed for this step.
Step 6: Dihydroneopterin phosphate <=> 7,8-Dihydroneopterin. Reaction R04621. No gene is listed for this step.
  Alternative to steps 5-6: 7,8-Dihydroneopterin 3'-triphosphate <=> 7,8-Dihydroneopterin. 7,8-Dihydroneopterin 3'-triphosphate + 3 H2O <=> 7,8-Dihydroneopterin + 3 Orthophosphate (R04620, EC 3.1.3.1). Catalysed by alkaline phosphatase: QF06_01790, QF06_03645; alkaline phosphatase D: QF06_00265.
Step 7: 7,8-Dihydroneopterin <=> 6-(Hydroxymethyl)-7,8-dihydropterin. 7,8-Dihydroneopterin <=> Glycolaldehyde + 6-(Hydroxymethyl)-7,8-dihydropterin (R03504, EC 4.1.2.25). Catalysed by 7,8-dihydroneopterin aldolase/epimerase/oxygenase: QF06_19405.
Step 8: 6-(Hydroxymethyl)-7,8-dihydropterin <=> 6-Hydroxymethyl-7,8-dihydropterin diphosphate. ATP + 6-(Hydroxymethyl)-7,8-dihydropterin <=> AMP + 6-Hydroxymethyl-7,8-dihydropterin diphosphate (R03503, EC 2.7.6.3). Catalysed by 2-amino-4-hydroxy-6-hydroxymethyldihydropteridine diphosphokinase: QF06_19410.
Step 9: From the product of step 7: 6-(Hydroxymethyl)-7,8-dihydropterin <=> Dihydropteroate. 6-(Hydroxymethyl)-7,8-dihydropterin + 4-Aminobenzoate <=> Dihydropteroate + H2O (R03066, EC 2.5.1.15). Catalysed by dihydropteroate synthase: QF06_19400.
Step 10: From the product of step 8: 6-Hydroxymethyl-7,8-dihydropterin diphosphate <=> Dihydropteroate. 6-Hydroxymethyl-7,8-dihydropterin diphosphate + 4-Aminobenzoate <=> Diphosphate + Dihydropteroate (R03067, EC 2.5.1.15). Catalysed by dihydropteroate synthase: QF06_19400.
Step 11: Dihydropteroate <=> Dihydrofolate. ATP + Dihydropteroate + L-Glutamate <=> ADP + Orthophosphate + Dihydrofolate (R02237, EC 6.3.2.12, 6.3.2.17). Catalysed by dihydrofolate synthase / folylpolyglutamate synthase: QF06_12235.
Step 12: Dihydrofolate <=> Tetrahydrofolate. Tetrahydrofolate + NAD+ <=> Dihydrofolate + NADH + H+ (R00936, EC 1.5.1.3). Catalysed by dihydrofolate reductase: QF06_09115. Alternatively: Tetrahydrofolate + NADP+ <=> Dihydrofolate + NADPH + H+ (R00939, EC 1.5.1.3). Catalysed by dihydrofolate reductase: QF06_09115.

[De novo purine biosynthesis, PRPP + glutamine => IMP (module M00048, complete in this genome)]
Step 1: 5-Phospho-alpha-D-ribose 1-diphosphate + L-Glutamine <=> 5-Phosphoribosylamine. 5-Phosphoribosylamine + Diphosphate + L-Glutamate <=> L-Glutamine + 5-Phospho-alpha-D-ribose 1-diphosphate + H2O (R01072, EC 2.4.2.14). Catalysed by amidophosphoribosyltransferase: QF06_02165.
Step 2: 5-Phosphoribosylamine <=> 5'-Phosphoribosylglycinamide. ATP + 5-Phosphoribosylamine + Glycine <=> ADP + Orthophosphate + 5'-Phosphoribosylglycinamide (R04144, EC 6.3.4.13). Catalysed by phosphoribosylamine---glycine ligase: QF06_02185.
Step 3: 5'-Phosphoribosylglycinamide <=> 5'-Phosphoribosyl-N-formylglycinamide. 10-Formyltetrahydrofolate + 5'-Phosphoribosylglycinamide <=> Tetrahydrofolate + 5'-Phosphoribosyl-N-formylglycinamide (R04325, EC 2.1.2.2). Catalysed by phosphoribosylglycinamide formyltransferase 1: QF06_02175. Alternatively: Formate + ATP + 5'-Phosphoribosylglycinamide <=> ADP + Orthophosphate + 5'-Phosphoribosyl-N-formylglycinamide (R06974, EC 6.3.1.21). Catalysed by phosphoribosylglycinamide formyltransferase 2: purT (QF06_00075).
Step 4: 5'-Phosphoribosyl-N-formylglycinamide <=> 2-(Formamido)-N1-(5'-phosphoribosyl)acetamidine. ATP + 5'-Phosphoribosyl-N-formylglycinamide + L-Glutamine + H2O <=> ADP + Orthophosphate + 2-(Formamido)-N1-(5'-phosphoribosyl)acetamidine + L-Glutamate (R04463, EC 6.3.5.3). Catalysed by phosphoribosylformylglycinamidine synthase subunit PurS: QF06_02150; phosphoribosylformylglycinamidine synthase subunit PurQ / glutaminase: QF06_02155; phosphoribosylformylglycinamidine synthase subunit PurL: QF06_02160.
Step 5: 2-(Formamido)-N1-(5'-phosphoribosyl)acetamidine <=> Aminoimidazole ribotide. ATP + 2-(Formamido)-N1-(5'-phosphoribosyl)acetamidine <=> ADP + Orthophosphate + Aminoimidazole ribotide (R04208, EC 6.3.3.1). Catalysed by phosphoribosylformylglycinamidine cyclo-ligase: QF06_02170.
Step 6: Aminoimidazole ribotide <=> 5-Carboxyamino-1-(5-phospho-D-ribosyl)imidazole. ATP + Aminoimidazole ribotide + HCO3- <=> ADP + Orthophosphate + 5-Carboxyamino-1-(5-phospho-D-ribosyl)imidazole (R07404, EC 6.3.4.18). Catalysed by 5-(carboxyamino)imidazole ribonucleotide synthase: QF06_02135.
Step 7: 5-Carboxyamino-1-(5-phospho-D-ribosyl)imidazole <=> 1-(5-Phospho-D-ribosyl)-5-amino-4-imidazolecarboxylate (R07405, EC 5.4.99.18). Catalysed by 5-(carboxyamino)imidazole ribonucleotide mutase: QF06_02130.
Step 8: 1-(5-Phospho-D-ribosyl)-5-amino-4-imidazolecarboxylate <=> 1-(5'-Phosphoribosyl)-5-amino-4-(N-succinocarboxamide)-imidazole. ATP + 1-(5-Phospho-D-ribosyl)-5-amino-4-imidazolecarboxylate + L-Aspartate <=> ADP + Orthophosphate + 1-(5'-Phosphoribosyl)-5-amino-4-(N-succinocarboxamide)-imidazole (R04591, EC 6.3.2.6). Catalysed by phosphoribosylaminoimidazole-succinocarboxamide synthase: QF06_02145.
Step 9: 1-(5'-Phosphoribosyl)-5-amino-4-(N-succinocarboxamide)-imidazole <=> 1-(5'-Phosphoribosyl)-5-amino-4-imidazolecarboxamide. 1-(5'-Phosphoribosyl)-5-amino-4-(N-succinocarboxamide)-imidazole <=> Fumarate + 1-(5'-Phosphoribosyl)-5-amino-4-imidazolecarboxamide (R04559, EC 4.3.2.2). Catalysed by adenylosuccinate lyase: QF06_02140.
Step 10: 1-(5'-Phosphoribosyl)-5-amino-4-imidazolecarboxamide <=> 1-(5'-Phosphoribosyl)-5-formamido-4-imidazolecarboxamide. 10-Formyltetrahydrofolate + 1-(5'-Phosphoribosyl)-5-amino-4-imidazolecarboxamide <=> Tetrahydrofolate + 1-(5'-Phosphoribosyl)-5-formamido-4-imidazolecarboxamide (R04560, EC 2.1.2.3). Catalysed by phosphoribosylaminoimidazolecarboxamide formyltransferase / IMP cyclohydrolase: purH (QF06_02180).
Step 11: 1-(5'-Phosphoribosyl)-5-formamido-4-imidazolecarboxamide <=> IMP. IMP + H2O <=> 1-(5'-Phosphoribosyl)-5-formamido-4-imidazolecarboxamide (R01127, EC 3.5.4.10). Catalysed by phosphoribosylaminoimidazolecarboxamide formyltransferase / IMP cyclohydrolase: purH.

[Pentose phosphate pathway (Pentose phosphate cycle) (module M00004, complete in this genome)]
Step 1: beta-D-Glucose 6-phosphate <=> D-Glucono-1,5-lactone 6-phosphate. beta-D-Glucose 6-phosphate + NADP+ <=> D-Glucono-1,5-lactone 6-phosphate + NADPH + H+ (R02736, EC 1.1.1.363, 1.1.1.49). Catalysed by glucose-6-phosphate 1-dehydrogenase: QF06_10115. Alternatively: beta-D-Glucose 6-phosphate + NAD+ <=> D-Glucono-1,5-lactone 6-phosphate + NADH + H+ (R10907, EC 1.1.1.363). Catalysed by glucose-6-phosphate 1-dehydrogenase: QF06_10115.
Step 2: D-Glucono-1,5-lactone 6-phosphate <=> 6-Phospho-D-gluconate. D-Glucono-1,5-lactone 6-phosphate + H2O <=> 6-Phospho-D-gluconate (R02035, EC 3.1.1.31). Catalysed by 6-phosphogluconolactonase: QF06_05520.
Step 3: 6-Phospho-D-gluconate <=> D-Ribulose 5-phosphate. 6-Phospho-D-gluconate + NADP+ <=> D-Ribulose 5-phosphate + CO2 + NADPH + H+ (R01528, EC 1.1.1.44). Catalysed by 6-phosphogluconate dehydrogenase: QF06_10120, QF06_11050, QF06_18500. Alternatively: 6-Phospho-D-gluconate + NAD+ <=> D-Ribulose 5-phosphate + CO2 + NADH + H+ (R10221, EC 1.1.1.343). Catalysed by 6-phosphogluconate dehydrogenase: QF06_10120, QF06_11050, QF06_18500.
Step 4: D-Ribulose 5-phosphate <=> D-Xylulose 5-phosphate (R01529, EC 5.1.3.1). Catalysed by ribulose-phosphate 3-epimerase: QF06_06920.
Step 5: From the product of step 3: D-Ribulose 5-phosphate <=> D-Ribose 5-phosphate. D-Ribose 5-phosphate <=> D-Ribulose 5-phosphate (R01056, EC 5.3.1.6). Catalysed by ribose 5-phosphate isomerase B: QF06_16870.
Step 6: D-Ribose 5-phosphate + D-Xylulose 5-phosphate <=> Sedoheptulose 7-phosphate + D-Glyceraldehyde 3-phosphate. Sedoheptulose 7-phosphate + D-Glyceraldehyde 3-phosphate <=> D-Ribose 5-phosphate + D-Xylulose 5-phosphate (R01641, EC 2.2.1.1). Catalysed by transketolase: QF06_08010, QF06_11580, QF06_11585.
Step 7: Sedoheptulose 7-phosphate + D-Glyceraldehyde 3-phosphate <=> D-Erythrose 4-phosphate + D-Fructose 6-phosphate (R08575, EC 2.2.1.2). Catalysed by transaldolase: QF06_16965.
Step 8: D-Erythrose 4-phosphate + D-Xylulose 5-phosphate <=> D-Fructose 6-phosphate + D-Glyceraldehyde 3-phosphate. D-Fructose 6-phosphate + D-Glyceraldehyde 3-phosphate <=> D-Erythrose 4-phosphate + D-Xylulose 5-phosphate (R01067, EC 2.2.1.1). Catalysed by transketolase: QF06_08010, QF06_11580, QF06_11585.
Step 9: D-Fructose 6-phosphate <=> alpha-D-Glucose 6-phosphate. alpha-D-Glucose 6-phosphate <=> D-Fructose 6-phosphate (R13199, EC 5.3.1.9). Catalysed by glucose-6-phosphate isomerase: QF06_14000.
Step 10: alpha-D-Glucose 6-phosphate <=> beta-D-Glucose 6-phosphate (R02739, EC 5.3.1.9). Catalysed by glucose-6-phosphate isomerase: QF06_14000.

[Citrate cycle (TCA cycle, Krebs cycle) (module M00009, complete in this genome)]
Step 1: Acetyl-CoA + Oxaloacetate <=> Citrate. Citrate + CoA <=> Acetyl-CoA + H2O + Oxaloacetate (R00351, EC 2.3.3.1, 2.3.3.5). Catalysed by citrate synthase: QF06_03660, QF06_10260; 2-methylcitrate synthase: QF06_12770.
Step 2: Citrate <=> Isocitrate. Citrate <=> cis-Aconitate + H2O (R01325, EC 4.2.1.3). Catalysed by aconitate hydratase A / 2-methylisocitrate dehydratase: QF06_08065. Then: Isocitrate <=> cis-Aconitate + H2O (R01900, EC 4.2.1.3). Catalysed by aconitate hydratase A / 2-methylisocitrate dehydratase: QF06_08065. Alternatively: Citrate <=> Isocitrate (R01324, EC 4.2.1.3). Catalysed by aconitate hydratase A / 2-methylisocitrate dehydratase: QF06_08065.
Step 3: Isocitrate <=> 2-Oxoglutarate. Isocitrate + NADP+ <=> Oxalosuccinate + NADPH + H+ (R01899, EC 1.1.1.42). Catalysed by isocitrate dehydrogenase: QF06_12765. Then: Oxalosuccinate <=> 2-Oxoglutarate + CO2 (R00268, EC 1.1.1.42). Catalysed by isocitrate dehydrogenase: QF06_12765. Alternatively: Isocitrate + NADP+ <=> 2-Oxoglutarate + CO2 + NADPH + H+ (R00267, EC 1.1.1.42). Catalysed by isocitrate dehydrogenase: QF06_12765.
Step 4: 2-Oxoglutarate + Enzyme N6-(lipoyl)lysine => [Dihydrolipoyllysine-residue succinyltransferase] S-succinyldihydrolipoyllysine. 2-Oxoglutarate + Thiamin diphosphate <=> 3-Carboxy-1-hydroxypropyl-ThPP + CO2 (R00621, EC 1.2.4.2). Catalysed by 2-oxoglutarate dehydrogenase E1 component: QF06_08810. Then: 3-Carboxy-1-hydroxypropyl-ThPP + Enzyme N6-(lipoyl)lysine <=> [Dihydrolipoyllysine-residue succinyltransferase] S-succinyldihydrolipoyllysine + Thiamin diphosphate (R03316, EC 1.2.4.2). Catalysed by 2-oxoglutarate dehydrogenase E1 component: QF06_08810. Alternatively: 2-Oxoglutarate + Enzyme N6-(lipoyl)lysine <=> [Dihydrolipoyllysine-residue succinyltransferase] S-succinyldihydrolipoyllysine + CO2 (R01700, EC 1.2.4.2). Catalysed by 2-oxoglutarate dehydrogenase E1 component: QF06_08810.
Step 5: [Dihydrolipoyllysine-residue succinyltransferase] S-succinyldihydrolipoyllysine => Succinyl-CoA + Enzyme N6-(dihydrolipoyl)lysine. Succinyl-CoA + Enzyme N6-(dihydrolipoyl)lysine <=> CoA + [Dihydrolipoyllysine-residue succinyltransferase] S-succinyldihydrolipoyllysine (R02570, EC 2.3.1.61). Catalysed by 2-oxoglutarate dehydrogenase E2 component (dihydrolipoamide succinyltransferase): QF06_08805.
Step 6: Enzyme N6-(dihydrolipoyl)lysine <=> Enzyme N6-(lipoyl)lysine. Enzyme N6-(dihydrolipoyl)lysine + NAD+ <=> Enzyme N6-(lipoyl)lysine + NADH + H+ (R07618, EC 1.8.1.4). Catalysed by dihydrolipoyl dehydrogenase: acoL (QF06_02915), QF06_06330, QF06_10220.
Step 7: Succinyl-CoA <=> Succinate. ATP + Succinate + CoA <=> ADP + Orthophosphate + Succinyl-CoA (R00405, EC 6.2.1.5). Catalysed by succinyl-CoA synthetase alpha subunit: QF06_07075; succinyl-CoA synthetase beta subunit: sucC (QF06_07070).
Step 8: Succinate <=> Fumarate. Quinone + Succinate <=> Hydroquinone + Fumarate (R02164, EC 1.3.5.1). Catalysed by succinate dehydrogenase flavoprotein subunit: sdhA (QF06_12425); succinate dehydrogenase iron-sulfur subunit: sdhB (QF06_12420); succinate dehydrogenase cytochrome b subunit: QF06_12430.
Step 9: Fumarate <=> (S)-Malate. (S)-Malate <=> Fumarate + H2O (R01082, EC 4.2.1.2). Catalysed by fumarate hydratase, class II: QF06_14845.
Step 10: (S)-Malate <=> Oxaloacetate. (S)-Malate + NAD+ <=> Oxaloacetate + NADH + H+ (R00342, EC 1.1.1.37). Catalysed by malate dehydrogenase: QF06_12760.

[Valine/isoleucine biosynthesis, pyruvate => valine / 2-oxobutanoate => isoleucine (module M00019, complete in this genome)]
Step 1: Pyruvate <=> (S)-2-Acetolactate. (S)-2-Acetolactate + CO2 <=> 2 Pyruvate (R00226, EC 2.2.1.6). Catalysed by acetolactate synthase I/II/III large subunit: QF06_12355, QF06_16420; acetolactate synthase I/III small subunit: QF06_12350.
Step 2: (S)-2-Acetolactate <=> 3-Hydroxy-3-methyl-2-oxobutanoic acid (R05071, EC 1.1.1.86). Catalysed by ketol-acid reductoisomerase: QF06_12345.
Step 3: 3-Hydroxy-3-methyl-2-oxobutanoic acid => (R)-2,3-Dihydroxy-3-methylbutanoate. (R)-2,3-Dihydroxy-3-methylbutanoate + NADP+ <=> 3-Hydroxy-3-methyl-2-oxobutanoic acid + NADPH + H+ (R04440, EC 1.1.1.86). Catalysed by ketol-acid reductoisomerase: QF06_12345.
  Alternative to steps 2-3: (S)-2-Acetolactate => (R)-2,3-Dihydroxy-3-methylbutanoate. (R)-2,3-Dihydroxy-3-methylbutanoate + NADP+ <=> (S)-2-Acetolactate + NADPH + H+ (R04439, EC 1.1.1.86). Catalysed by ketol-acid reductoisomerase: QF06_12345.
Step 4: (R)-2,3-Dihydroxy-3-methylbutanoate <=> 3-Methyl-2-oxobutanoic acid. (R)-2,3-Dihydroxy-3-methylbutanoate <=> 3-Methyl-2-oxobutanoic acid + H2O (R04441, EC 4.2.1.9). Catalysed by dihydroxy-acid dehydratase: QF06_09140.
Step 5: 3-Methyl-2-oxobutanoic acid <=> L-Valine. L-Valine + 2-Oxoglutarate <=> 3-Methyl-2-oxobutanoic acid + L-Glutamate (R01214, EC 2.6.1.42). Catalysed by branched-chain amino acid aminotransferase: QF06_00145, QF06_17745.
Step 6: New starting compound: 2-Oxobutanoate <=> (S)-2-Aceto-2-hydroxybutanoate. Pyruvate + 2-Oxobutanoate <=> (S)-2-Aceto-2-hydroxybutanoate + CO2 (R08648, EC 2.2.1.6). Catalysed by acetolactate synthase I/II/III large subunit: QF06_12355, QF06_16420; acetolactate synthase I/III small subunit: QF06_12350.
Step 7: (S)-2-Aceto-2-hydroxybutanoate <=> (R)-3-Hydroxy-3-methyl-2-oxopentanoate (R05069, EC 1.1.1.86). Catalysed by ketol-acid reductoisomerase: QF06_12345.
Step 8: (R)-3-Hydroxy-3-methyl-2-oxopentanoate => (R)-2,3-Dihydroxy-3-methylpentanoate. (R)-2,3-Dihydroxy-3-methylpentanoate + NADP+ <=> (R)-3-Hydroxy-3-methyl-2-oxopentanoate + NADPH + H+ (R05068, EC 1.1.1.86). Catalysed by ketol-acid reductoisomerase: QF06_12345.
Step 9: (R)-2,3-Dihydroxy-3-methylpentanoate <=> (S)-3-Methyl-2-oxopentanoic acid. (R)-2,3-Dihydroxy-3-methylpentanoate <=> (S)-3-Methyl-2-oxopentanoic acid + H2O (R05070, EC 4.2.1.9). Catalysed by dihydroxy-acid dehydratase: QF06_09140.
Step 10: (S)-3-Methyl-2-oxopentanoic acid <=> L-Isoleucine. L-Isoleucine + 2-Oxoglutarate <=> (S)-3-Methyl-2-oxopentanoic acid + L-Glutamate (R02199, EC 2.6.1.42). Catalysed by branched-chain amino acid aminotransferase: QF06_00145, QF06_17745.

[Methionine salvage pathway (module M00034, complete in this genome)]
Step 1: L-Methionine <=> S-Adenosyl-L-methionine. Orthophosphate + Diphosphate + S-Adenosyl-L-methionine <=> ATP + L-Methionine + H2O (R00177, EC 2.5.1.6). Catalysed by S-adenosylmethionine synthetase: QF06_13465.
Step 2: S-Adenosyl-L-methionine <=> S-Adenosylmethioninamine. S-Adenosyl-L-methionine + H+ <=> S-Adenosylmethioninamine + CO2 (R00178, EC 4.1.1.50). Catalysed by S-adenosylmethionine decarboxylase: QF06_12705.
Step 3: S-Adenosylmethioninamine <=> 5'-Methylthioadenosine. S-Adenosylmethioninamine + Putrescine <=> 5'-Methylthioadenosine + Spermidine (R01920, EC 2.5.1.16). Catalysed by spermidine synthase: QF06_17185.
Step 4: 5'-Methylthioadenosine <=> 5-Methylthio-D-ribose. 5'-Methylthioadenosine + H2O <=> Adenine + 5-Methylthio-D-ribose (R01401, EC 3.2.2.9). Catalysed by adenosylhomocysteine nucleosidase: QF06_11825.
Step 5: 5-Methylthio-D-ribose <=> S-Methyl-5-thio-D-ribose 1-phosphate. ATP + 5-Methylthio-D-ribose <=> ADP + S-Methyl-5-thio-D-ribose 1-phosphate (R04143, EC 2.7.1.100). Catalysed by 5-methylthioribose kinase: mtnK (QF06_05790).
  Alternative to steps 4-5: 5'-Methylthioadenosine <=> S-Methyl-5-thio-D-ribose 1-phosphate. 5'-Methylthioadenosine + Orthophosphate <=> Adenine + S-Methyl-5-thio-D-ribose 1-phosphate (R01402, EC 2.4.2.28). Catalysed by purine-nucleoside/S-methyl-5'-thioadenosine phosphorylase / adenosine deaminase: QF06_06710.
Step 6: S-Methyl-5-thio-D-ribose 1-phosphate <=> S-Methyl-5-thio-D-ribulose 1-phosphate (R04420, EC 5.3.1.23). Catalysed by methylthioribose-1-phosphate isomerase: mtnA (QF06_05785).
Step 7: S-Methyl-5-thio-D-ribulose 1-phosphate <=> 2,3-Diketo-5-methylthiopentyl-1-phosphate. S-Methyl-5-thio-D-ribulose 1-phosphate <=> 2,3-Diketo-5-methylthiopentyl-1-phosphate + H2O (R07392, EC 4.2.1.109). Catalysed by methylthioribulose-1-phosphate dehydratase: mtnB (QF06_05815).
Step 8: 2,3-Diketo-5-methylthiopentyl-1-phosphate <=> 2-Hydroxy-3-keto-5-methylthiopentenyl-1-phosphate (R07393, EC 5.3.2.5). Catalysed by 2,3-diketo-5-methylthiopentyl-1-phosphate enolase: mtnW (QF06_05805).
Step 9: 2-Hydroxy-3-keto-5-methylthiopentenyl-1-phosphate <=> 1,2-Dihydroxy-5-(methylthio)pent-1-en-3-one. 2-Hydroxy-3-keto-5-methylthiopentenyl-1-phosphate + H2O <=> 1,2-Dihydroxy-5-(methylthio)pent-1-en-3-one + Orthophosphate (R07394, EC 3.1.3.87). Catalysed by 2-hydroxy-3-keto-5-methylthiopentenyl-1-phosphate phosphatase: mtnX (QF06_05810).
Step 10: 1,2-Dihydroxy-5-(methylthio)pent-1-en-3-one <=> 4-Methylthio-2-oxobutanoic acid. 1,2-Dihydroxy-5-(methylthio)pent-1-en-3-one + Oxygen <=> 4-Methylthio-2-oxobutanoic acid + Formate (R07364, EC 1.13.11.54). Catalysed by 1,2-dihydroxy-3-keto-5-methylthiopentene dioxygenase: QF06_05820.
